Path2Models BMID000000140211: Riboflavin metabolism
Organism: Pelagibacter sp. (strain IMCC9063)
10 reactions and 10 genes.
The model assigns no subsystems; reactions are grouped by the KEGG pathway of their KEGG reaction, so a group may be only a fragment of its pathway. Arrows are two-way because the pipeline did not curate directions.

- H(+) + ATP + flavin mononucleotide <-> diphosphate(3-) + FAD in the intracellular. ATP:FMN adenylyltransferase (EC 2.7.7.2), encoded by SAR11G3_00646 or MetaCyc_GHAA_660_MONOMER.
- 3 H2O + GTP <-> 2 H(+) + diphosphate(3-) + formate + 2,5-diamino-4-hydroxy-6-(5-phosphonatoribosylamino)pyrimidine(3-) in the intracellular. GTP 7,8-8,9-dihydrolase (diphosphate-forming) (EC 3.5.4.25), encoded by SAR11G3_01154 or MetaCyc_GHAA_1181_MONOMER.
- H(+) + H2O + 2,5-diamino-4-hydroxy-6-(5-phosphonatoribosylamino)pyrimidine(3-) <-> NH4(+) + 5-amino-6-(5-phospho-D-ribosylamino)uracil in the intracellular. 2,5-Diamino-6-hydroxy-4-(5-phosphoribosylamino)-pyrimidine 2-aminohydrolase (EC 3.5.4.26), encoded by SAR11G3_01156 or MetaCyc_GHAA_1183_MONOMER.
- H(+) + 5-amino-6-(5-phospho-D-ribosylamino)uracil + NADPH <-> 5-amino-6-(5-phospho-D-ribitylamino)uracil + NADP(+) in the intracellular. 5-amino-6-(5-phosphoribitylamino)uracil:NADP+ 1'-oxidoreductase (EC 1.1.1.193), encoded by SAR11G3_01156 or MetaCyc_GHAA_1183_MONOMER.
- 5-amino-6-(D-ribitylamino)uracil + phosphate <-> 5-amino-6-(5-phospho-D-ribitylamino)uracil + H2O in the intracellular. R07280 (EC 3.1.3.-), no gene assigned.
- H(+) + 1-deoxy-L-glycero-tetrulose 4-phosphate + formate <-> D-ribulose 5-phosphate(2-) in the intracellular. D-ribulose 5-phosphate formate-lyase (L-3,4-dihydroxybutan-2-one 4-phosphate-forming) (EC 4.1.99.12), encoded by SAR11G3_01154 or MetaCyc_GHAA_1181_MONOMER.
- H(+) + flavin mononucleotide + ADP <-> riboflavin + ATP in the intracellular. ATP:riboflavin 5'-phosphotransferase (EC 2.7.1.26), encoded by SAR11G3_00646 or MetaCyc_GHAA_660_MONOMER.
- H(+) + riboflavin + 5-amino-6-(D-ribitylamino)uracil <-> H(+) + 2 6,7-dimethyl-8-(1-D-ribityl)lumazine in the intracellular. 6,7-Dimethyl-8-(1-D-ribityl)lumazine:6,7-dimethyl-8-(1-D-ribityl)lumazine 2,3-butanediyltransferase (EC 2.5.1.9), encoded by SAR11G3_01155 or MetaCyc_GHAA_1180_MONOMER or MetaCyc_GHAA_1182_MONOMER.
- H(+) + 6,7-dimethyl-8-(1-D-ribityl)lumazine + 2 H2O + phosphate <-> H(+) + 1-deoxy-L-glycero-tetrulose 4-phosphate + 5-amino-6-(D-ribitylamino)uracil in the intracellular. 5-amino-6-(D-ribitylamino)uracil butanedionetransferase (EC 2.5.1.78, 2.5.1.9), encoded by SAR11G3_01153 or MetaCyc_GHAA_1180_MONOMER.
- H(+) + CDP + flavin mononucleotide <-> riboflavin + CTP(3-) in the intracellular. CTP:riboflavin 5'-phosphotransferase (EC 2.7.1.161), encoded by SAR11G3_00646.